Vitamin B2 metabolism in Veillonella dispar ATCC 17748
Subsystem of AGORA 1.03 Veillonella dispar ATCC 17748, a genome-scale metabolic model of Veillonella dispar ATCC 17748. It holds 14 reactions and 11 genes.

1. 3,4-Dihydroxy-2-butanone-4-phosphate synthase (DB4PS), EC 4.1.99.12
   D-ribulose 5-phosphate(2-) => 3,4-dihydroxy-2-butanone 4-phosphate + Formate + H+  (cytosol)
   Genes: 546273.3.peg.154

2. riboflavin synthase (RBFSa), EC 2.5.1.78, 2.5.1.9
   4-(1-D-Ribitylamino)-5-aminouracil + 3,4-dihydroxy-2-butanone 4-phosphate => 6,7-Dimethyl-8-(1-D-ribityl)lumazine + 2 H2O + phosphate  (cytosol)
   Genes: 546273.3.peg.155

3. riboflavin synthase (RBFSb), EC 2.5.1.9
   2 6,7-Dimethyl-8-(1-D-ribityl)lumazine => 4-(1-D-Ribitylamino)-5-aminouracil + Riboflavin  (cytosol)
   Genes: 546273.3.peg.153

4. flavin reductase (NAD) (FLVRx), EC 1.5.1.36, 1.5.1.41
   H+ + NADH + Riboflavin => NAD+ + Reduced riboflavin  (cytosol)
   Genes: g.2193.peg.1825

5. Riboflavin Kinase (RBFK), EC 2.7.1.26
   ATP + Riboflavin => ADP + FMN + H+  (cytosol)
   Genes: 546273.3.peg.312

6. FMN Adenylyltransferase (FMNAT), EC 2.7.7.2
   ATP + FMN + H+ => FAD + Diphosphate  (cytosol)
   Genes: 546273.3.peg.312

7. Ferroxidase (FERO), EC 1.16.3.1
   4 Fe2+ + 4 H+ + O2 => 4 Fe3+ + 2 H2O  (cytosol)
   Genes: g.2193.peg.947

8. GTP cyclohydrolase II (GTPCII)
   GTP + 3 H2O => 2,5-Diamino-6-hydroxy-4-(5-phosphoribosylamino)-pyrimidine + Formate + 2 H+ + Diphosphate  (cytosol)
   Genes: g.2193.peg.478

9. diaminohydroxyphosphoribosylaminopyrimidine deaminase (DHPPDA)
   2,5-Diamino-6-hydroxy-4-(5-phosphoribosylamino)-pyrimidine + H2O + H+ => 5-Amino-6-(5-phosphoribosylamino)uracil + Ammonium  (cytosol)
   Genes: (g.2193.peg.866 and g.2193.peg.866) or g.2193.peg.171

10. 5-amino-6-(5-phosphoribosylamino)uracil reductase (APRAUR), EC 1.1.1.193
   5-Amino-6-(5-phosphoribosylamino)uracil + H+ + NADPH => 5-Amino-6-(5-phosphoribitylamino)uracil + NADP+  (cytosol)
   Genes: 546273.3.peg.152

11. pyrimidine phosphatase (PMDPHT), EC 3.1.3.-, 3.1.3.104
   5-Amino-6-(5-phosphoribitylamino)uracil + H2O => 4-(1-D-Ribitylamino)-5-aminouracil + phosphate  (cytosol)
   Genes: unknown gene

12. GTP cyclohydrolase II (25drapp) (GTPCII2), EC 3.5.4.25
   GTP + 3 H2O => 2,5-Diamino-6-(ribosylamino)-4-(3H)-pyrimidinone 5-phosphate + Formate + 2 H+ + Diphosphate  (cytosol)
   Genes: 546273.3.peg.154

13. diaminohydroxyphosphoribosylaminopryrimidine deaminase (25drapp) (DHPPDA2), EC 3.5.4.26
   2,5-Diamino-6-(ribosylamino)-4-(3H)-pyrimidinone 5-phosphate + H2O + H+ => 5-Amino-6-(5-phosphoribosylamino)uracil + Ammonium  (cytosol)
   Genes: 546273.3.peg.152

14. GTP diphosphokinase (GTPDPK), EC 2.7.6.5
   ATP + GTP => AMP + Guanosine 3-diphosphate 5-triphosphate + H+  (cytosol)
   Genes: g.2193.peg.536

Genes: 546273.3.peg.152, 546273.3.peg.154, g.2193.peg.866, g.2193.peg.171, g.2193.peg.947, g.2193.peg.1825, 546273.3.peg.312, g.2193.peg.478, g.2193.peg.536, 546273.3.peg.155, 546273.3.peg.153